One subsystem of Bacillus_megaterium_DSM319_SEED_model (yw595/SEED), a genome-scale metabolic model of Priestia megaterium: 6 reactions and 7 genes.
The model file names no subsystems; reactions are grouped by the subsystem or pathway that their identifiers have in BiGG, VMH, KEGG or MetaCyc, so a group may be only a fragment of its pathway.

1. Indole-3-acetamide amidohydrolase, EC 3.5.1.4
   H2O + Indole-3-acetamide → NH3 + Indoleacetate  (cytosol)
   Genes: (peg.1662) or (peg.1159)

2. 3-Hydroxy-L-kynurenine hydrolase, EC 3.7.1.3
   H2O + 3-Hydroxy-L-kynurenine → L-Alanine + H+ + 3-Hydroxyanthranilate  (cytosol)
   Genes: peg.3545

3. 3-Hydroxyanthranilate:oxygen 3,4-oxidoreductase (decyclizing), EC 1.13.11.6
   O2 + 3-Hydroxyanthranilate → H+ + 2-Amino-3-carboxymuconate semialdehyde  (cytosol)
   Genes: peg.3557

4. rxn02989
   2-Amino-3-carboxymuconate semialdehyde → H2O + Quinolinate  (cytosol)
   Genes: peg.3557

5. L-tryptophan:oxygen 2,3-oxidoreductase (decyclizing), EC 1.13.11.11
   O2 + L-Tryptophan → N-Formylkynurenine  (cytosol)
   Genes: peg.3547

6. N-Formyl-L-kynurenine amidohydrolase, EC 3.5.1.9
   H2O + N-Formylkynurenine ⇌ Formate + H+ + L-Kynurenine  (cytosol)
   Genes: (peg.3774) or (peg.3548)

Subsystem: Tryptophan metabolism